D-Glutamine and D-glutamate metabolism in Brachyspira hyodysenteriae ATCC 27164
Subsystem of KBase model GCF_001676785.2, a genome-scale metabolic model of Brachyspira hyodysenteriae ATCC 27164. It holds 3 reactions and 3 genes.
The model file names no subsystems; reactions are grouped by the subsystem or pathway that their identifiers have in BiGG, VMH, KEGG or MetaCyc, so a group may be only a fragment of its pathway.

reaction | equation | compartment | EC | gene rule | PMID
rxn02286_c0: UDP-N-acetylmuramate:L-alanine ligase (ADP-forming) | ATP + L-Alanine + UDP-MurNAc → ADP + Phosphate + H+ + UDP-N-acetylmuramoyl-L-alanine | cytosol | 6.3.2.8 | murC [BHYOB78_RS05750] | -
rxn02008_c0: UDP-N-acetylmuramoyl-L-alanine:D-glutamate ligase(ADP-forming) | ATP + D-Glutamate + UDP-N-acetylmuramoyl-L-alanine → ADP + Phosphate + H+ + UDP-N-acetylmuramoyl-L-alanyl-D-glutamate | cytosol | 6.3.2.9 | murD [BHYOB78_RS05170] | -
rxn00193_c0: glutamate racemase | L-Glutamate ⇌ D-Glutamate | cytosol | 5.1.1.3 | murI [BHYOB78_RS06075] | -

Genes: murC, murD, murI